2702.499 (emmamglass/bacterialvaginosis_interactions): Riboflavin metabolism
Organism: Gardnerella vaginalis
5 reactions and 4 genes.
The model file names no subsystems; reactions are grouped by the subsystem or pathway that their identifiers have in BiGG, VMH, KEGG or MetaCyc, so a group may be only a fragment of its pathway.
The model names genes by KEGG entries, such as cpat:CLPA_c11640. These are probably homologs, not this organism's own genes.

1. 5-amino-6-(5-phosphoribitylamino)uracil phosphatase (rxn31834_c), EC 3.1.3.-, 3.1.3.104
   5-Amino-6--5-phosphoribitylaminouracil + H2O => 4--1-D-Ribitylamino-5-aminouracil + Phosphate  (cytosol)
   Genes: cpat:CLPA_c11640

2. FAD nucleotidohydrolase (rxn00121_c), EC 3.6.1.18, 3.6.1.9
   FAD + H2O => FMN + AMP + 2 H+  (cytosol)

3. ATP:riboflavin 5'-phosphotransferase (rxn32424_c), EC 2.7.1.26
   Riboflavin + ATP <=> FMN + ADP  (cytosol)
   Genes: pra:PALO_10240 or gvg:HMPREF0421_20346 or sbr:SY1_23010

4. Fmn Hydrolase (rxn38689_c), EC 3.1.3.-, 3.1.3.102, 3.1.3.2
   H2O + FMN => Phosphate + H+ + Riboflavin  (cytosol)
   Genes: pra:PALO_10240

5. ATP:FMN adenylyltransferase (rxn33129_c), EC 2.7.7.2
   ATP + FMN => FAD + PPi  (cytosol)
   Genes: gvg:HMPREF0421_20346 or sbr:SY1_23010

Genes: pra:PALO_10240, gvg:HMPREF0421_20346, sbr:SY1_23010, cpat:CLPA_c11640